blankName (saracardoso/Metabolic_Models): N-glycan metabolism
Organism: Homo sapiens
84 reactions and 69 genes.

reaction | equation | compartment | EC | gene rule | PMID
MAR07274 | dolichyl-phosphate-D-mannose + G00006 => dolichyl-phosphate + G10595 + H+ | endoplasmic reticulum | 2.4.1.258 | ALG3 | -
MAR07261 | dolichyl-phosphate + H2O => dolichol + Pi | endoplasmic reticulum | 2.4.1.256 | ALG10 | -
MAR00333: Dolichol Diffusion, Human (Uterus) | dolichol [endoplasmic reticulum] => dolichol [cytosol] | several | 3.6.1.43 | - | - Closed in the default model.
MAR07263 | CTP + dolichol => CDP + dolichyl-phosphate + H+ | cytosol | 2.7.1.108 | DOLK | -
MAR07264 | dolichyl-phosphate + UDP-N-acetylglucosamine => N-acetyl-D-glucosaminyldiphosphodolichol + UMP | cytosol | 2.7.8.15 | DPAGT1 | -
MAR07265 | N-acetyl-D-glucosaminyldiphosphodolichol + UDP-N-acetylglucosamine => H+ + N,N-chitobiosyldiphosphodolichol + UDP | cytosol | 2.4.1.141 | ALG13 or ALG14 | -
MAR07266 | GDP-mannose + N,N-chitobiosyldiphosphodolichol => beta-D-mannosyldiacetylchitobiosyldiphosphodolichol + GDP + H+ | cytosol | 2.4.1.142 | ALG1 | -
MAR07267 | beta-D-mannosyldiacetylchitobiosyldiphosphodolichol + GDP-mannose => alpha-D-mannosyl-beta-D-mannosyl-diacetylchitobiosyldiphosphodolichol + GDP + H+ | cytosol | 2.4.1.132 | ALG2 | -
MAR07268 | alpha-D-mannosyl-beta-D-mannosyl-diacetylchitobiosyldiphosphodolichol + GDP-mannose => G00005 + GDP + H+ | cytosol | 2.4.1.257 | ALG2 | -
MAR07269 | G00005 + GDP-mannose => G10526 + GDP + H+ | cytosol | 2.4.1.131 | ALG11 | -
MAR07270 | G10526 + GDP-mannose => G00006 + GDP + H+ | cytosol | 2.4.1.131 | ALG11 | -
MAR07271 | dolichyl-phosphate + GDP-mannose => dolichyl-phosphate-D-mannose + GDP | cytosol | 2.4.1.83 | (DPM1 and DPM2 and DPM3) or ALG12 | -
MAR01818: UDPglucose:Dolichyl-Phosphate Beta-D-Glucosyltransferase (Liver) | dolichyl-phosphate + UDP-glucose => UDP + dolichyl-D-glucosyl-phosphate | cytosol | 2.4.1.117 | ALG5 | 8280060
MAR00316: Dolichyl Beta-D-Glucosyl Phosphate Flippase (Liver) | dolichyl-D-glucosyl-phosphate [cytosol] => dolichyl-D-glucosyl-phosphate [endoplasmic reticulum] | several | - | - | 12137737
MAR07279 | dolichyl-D-glucosyl-phosphate + G00007 => dolichyl-phosphate + G10598 + H+ | endoplasmic reticulum | 2.4.1.267 | ALG6 | -
MAR07278 | dolichyl-phosphate + UDP-glucose => dolichyl-D-glucosyl-phosphate + UDP | endoplasmic reticulum | 2.4.1.117 | ALG5 | -
MAR07280 | dolichyl-D-glucosyl-phosphate + G10598 => dolichyl-phosphate + G10599 + H+ | endoplasmic reticulum | 2.4.1.265 | ALG8 | -
MAR07281 | dolichyl-D-glucosyl-phosphate + G10599 => (Glc)3 (GlcNAc)2 (Man)9 (PP-Dol)1 + dolichyl-phosphate + H+ | endoplasmic reticulum | 2.4.1.256 | ALG10 or ALG10B or ALG8 | -
MAR07285 | (Glc)3 (GlcNAc)2 (Man)9 (PP-Dol)1 + [protein]-L-asparagine => (alpha-D-Glucosyl)3-(alpha-D-mannosyl)8-beta-D-mannosyl-diacetylchitobiosyl-L-asparagine (protein) + dolichyl-diphosphate + H+ | endoplasmic reticulum | 2.4.99.18 | (RPN2 and DAD1 and STT3A and RPN1 and DDOST) or (TUSC3 and RPN2 and DAD1 and STT3B and RPN1 and DDOST) | -
MAR07286 | (alpha-D-Glucosyl)3-(alpha-D-mannosyl)8-beta-D-mannosyl-diacetylchitobiosyl-L-asparagine (protein) + H2O => (alpha-D-Glucosyl)2-(alpha-D-mannosyl)8-beta-D-mannosyl-diacetylchitobiosyl-L-asparagine (protein) + glucose | endoplasmic reticulum | 3.2.1.106 | MOGS | -
MAR07287 | (alpha-D-Glucosyl)2-(alpha-D-mannosyl)8-beta-D-mannosyl-diacetylchitobiosyl-L-asparagine (protein) + H2O => (alpha-D-Glucosyl)-(alpha-D-mannosyl)8-beta-D-mannosyl-diacetylchitobiosyl-L-asparagine (protein) + glucose | endoplasmic reticulum | 3.2.1.84 | GANAB | -
MAR07288 | (alpha-D-Glucosyl)-(alpha-D-mannosyl)8-beta-D-mannosyl-diacetylchitobiosyl-L-asparagine (protein) + H2O => glucosyl-(alpha-D-mannosyl)7-beta-D-mannosyl-diacetylchitobiosyl-L-asparagine, isoform C (protein) + mannose | endoplasmic reticulum | - | - | -
MAR07291 | glucosyl-(alpha-D-mannosyl)7-beta-D-mannosyl-diacetylchitobiosyl-L-asparagine, isoform C (protein) + H2O => glucosyl-(alpha-D-mannosyl)6-beta-D-mannosyl-diacetylchitobiosyl-L-asparagine (protein) + mannose | endoplasmic reticulum | 3.2.1.113 | MAN1A1 or MAN1C1 or MAN1B1 or MAN1A2 | -
MAR07289 | (alpha-D-Glucosyl)-(alpha-D-mannosyl)8-beta-D-mannosyl-diacetylchitobiosyl-L-asparagine (protein) + H2O => glucosyl-(alpha-D-mannosyl)7-beta-D-mannosyl-diacetylchitobiosyl-L-asparagine, isoform B (protein) + mannose | endoplasmic reticulum | 3.2.1.113 | MAN1A1 or MAN1C1 or MAN1B1 or MAN1A2 | -
MAR07292 | glucosyl-(alpha-D-mannosyl)7-beta-D-mannosyl-diacetylchitobiosyl-L-asparagine, isoform B (protein) + H2O => glucosyl-(alpha-D-mannosyl)6-beta-D-mannosyl-diacetylchitobiosyl-L-asparagine (protein) + mannose | endoplasmic reticulum | - | - | - Closed in the default model.
MAR07290 | (alpha-D-Glucosyl)-(alpha-D-mannosyl)8-beta-D-mannosyl-diacetylchitobiosyl-L-asparagine (protein) + H2O => (alpha-D-mannosyl)8-beta-D-mannosyl-diacetylchitobiosyl-L-asparagine (protein) + glucose | endoplasmic reticulum | - | - | -
MAR07293 | (alpha-D-mannosyl)8-beta-D-mannosyl-diacetylchitobiosyl-L-asparagine (protein) + H2O => (alpha-D-mannosyl)7-beta-D-mannosyl-diacetylchitobiosyl-L-asparagine, isoform B (protein) + mannose | endoplasmic reticulum | 3.2.1.113 | MAN1A1 or MAN1C1 or MAN1B1 or MAN1A2 | -
MAR08691 | dolichyl-diphosphate + H2O => dolichyl-phosphate + H+ + Pi | endoplasmic reticulum | - | DOLPP1 | -
MAR08692 | dolichyl-D-glucosyl-phosphate + H2O => dolichyl-phosphate + glucose + H+ | endoplasmic reticulum | - | - | - Closed in the default model.
MAR07275 | dolichyl-phosphate-D-mannose + G10595 => dolichyl-phosphate + G10596 + H+ | endoplasmic reticulum | 2.4.1.259 | (DPM1 and DPM2 and DPM3) or ALG9 | -
MAR07276 | dolichyl-phosphate-D-mannose + G10596 => dolichyl-phosphate + G10597 + H+ | endoplasmic reticulum | 2.4.1.260 | ALG12 or ALG3 | -
MAR07277 | dolichyl-phosphate-D-mannose + G10597 => dolichyl-phosphate + G00007 + H+ | endoplasmic reticulum | 2.4.1.261 | ALG9 | -
MAR07301 | (alpha-D-Glucosyl)3-(alpha-D-mannosyl)8-beta-D-mannosyl-diacetylchitobiosyl-L-asparagine (protein) + 4 H2O => (alpha-D-mannosyl)7-beta-D-mannosyl-diacetylchitobiosyl-L-asparagine, isoform A (protein) + 3 glucose + mannose | Golgi apparatus | - | - | - Closed in the default model.
MAR07310 | (alpha-D-mannosyl)7-beta-D-mannosyl-diacetylchitobiosyl-L-asparagine, isoform A (protein) + H2O => (alpha-D-mannosyl)6-beta-D-mannosyl-diacetylchitobiosyl-L-asparagine (protein) (A) + mannose | Golgi apparatus | 3.2.1.113 | MAN1A1 or MAN1C1 or MAN1B1 or MAN1A2 | -
MAR07315 | (alpha-D-mannosyl)6-beta-D-mannosyl-diacetylchitobiosyl-L-asparagine (protein) (A) + H2O => (alpha-D-mannosyl)5-beta-D-mannosyl-diacetylchitobiosyl-L-asparagine (protein) (C) + mannose | Golgi apparatus | 3.2.1.113 | MAN1A1 or MAN1C1 or MAN1B1 or MAN1A2 | -
MAR07320 | (alpha-D-mannosyl)5-beta-D-mannosyl-diacetylchitobiosyl-L-asparagine (protein) (C) + H2O => (alpha-D-mannosyl)4-beta-D-mannosyl-diacetylchitobiosyl-L-asparagine (protein) + mannose | Golgi apparatus | 3.2.1.113 | MAN1A1 or MAN1C1 or MAN1B1 or MAN1A2 | -
MAR07323 | (alpha-D-mannosyl)4-beta-D-mannosyl-diacetylchitobiosyl-L-asparagine (protein) + UDP-N-acetylglucosamine => H+ + nm4masn + UDP | Golgi apparatus | 2.4.1.101 | MGAT1 | -
MAR07324 | 2 H2O + nm4masn => 2 mannose + nm2masn | Golgi apparatus | 3.2.1.114 | MAN2A1 or MAN2A2 | -
MAR07325 | nm2masn + UDP-N-acetylglucosamine => H+ + n2m2masn + UDP | Golgi apparatus | 2.4.1.143 | MGAT2 | -
MAR07326 | n2m2masn + UDP-N-acetylglucosamine => H+ + n2m2nmasn + UDP | Golgi apparatus | 2.4.1.144 | MGAT3 | -
MAR07327 | n2m2masn + UDP-N-acetylglucosamine => G00020 + H+ + UDP | Golgi apparatus | 2.4.1.145 | MGAT4A or MGAT4B or MGAT4C | -
MAR07328 | G00020 + UDP-N-acetylglucosamine => G00021 + H+ + UDP | Golgi apparatus | 2.4.1.155 | MGAT5 | -
MAR07329 | G00021 + UDP-N-acetylglucosamine => G00022 + H+ + UDP | Golgi apparatus | 2.4.1.201 | MGAT4C | 10570912
MAR07332 | GDP-L-fucose + n2m2masn => fn2m2masn + GDP + H+ | Golgi apparatus | 2.4.1.68 | FUT8 | -
MAR07333 | fn2m2masn + 2 UDP-galactose => 2 H+ + l2fn2m2masn + 2 UDP | Golgi apparatus | 2.4.1.38 | B4GALT1 or B4GALT2 or B4GALT5 or B4GALT3 | -
MAR07334 | 2 CMP-N-acetylneuraminate + l2fn2m2masn => 2 CMP + 2 H+ + PA6 | Golgi apparatus | 2.4.99.1 | ST6GAL1 or ST6GAL2 | -
MAR08693 | n2m2masn + UDP-N-acetylglucosamine => H+ + n3m2masn + UDP | Golgi apparatus | 2.4.1.145 | MGAT4A or MGAT4B or MGAT4C | -
MAR08694 | n3m2masn + UDP-N-acetylglucosamine => H+ + n4m2masn + UDP | Golgi apparatus | 2.4.1.155 | MGAT5 | -
MAR08695 | n4m2masn + UDP-N-acetylglucosamine => H+ + n5m2masn + UDP | Golgi apparatus | - | - | -
MAR07313 | (alpha-D-mannosyl)7-beta-D-mannosyl-diacetylchitobiosyl-L-asparagine, isoform A (protein) + H2O => (alpha-D-mannosyl)6-beta-D-mannosyl-diacetylchitobiosyl-L-asparagine (protein) (C) + mannose | Golgi apparatus | 3.2.1.113 | MAN1A1 or MAN1C1 or MAN1B1 or MAN1A2 | -
MAR07319 | (alpha-D-mannosyl)6-beta-D-mannosyl-diacetylchitobiosyl-L-asparagine (protein) (C) + H2O => (alpha-D-mannosyl)5-beta-D-mannosyl-diacetylchitobiosyl-L-asparagine (protein) (C) + mannose | Golgi apparatus | 3.2.1.113 | MAN1A1 or MAN1C1 or MAN1B1 or MAN1A2 | -
MAR07302 | (alpha-D-Glucosyl)2-(alpha-D-mannosyl)8-beta-D-mannosyl-diacetylchitobiosyl-L-asparagine (protein) + 3 H2O => (alpha-D-mannosyl)7-beta-D-mannosyl-diacetylchitobiosyl-L-asparagine, isoform A (protein) + 2 glucose + mannose | Golgi apparatus | - | - | - Closed in the default model.
MAR07303 | (alpha-D-Glucosyl)-(alpha-D-mannosyl)8-beta-D-mannosyl-diacetylchitobiosyl-L-asparagine (protein) + 2 H2O => (alpha-D-mannosyl)7-beta-D-mannosyl-diacetylchitobiosyl-L-asparagine, isoform A (protein) + glucose + mannose | Golgi apparatus | - | - | - Closed in the default model.
MAR07304 | glucosyl-(alpha-D-mannosyl)7-beta-D-mannosyl-diacetylchitobiosyl-L-asparagine, isoform C (protein) + 2 H2O => (alpha-D-mannosyl)6-beta-D-mannosyl-diacetylchitobiosyl-L-asparagine (protein) (C) + glucose + mannose | Golgi apparatus | - | - | - Closed in the default model.
MAR07305 | glucosyl-(alpha-D-mannosyl)7-beta-D-mannosyl-diacetylchitobiosyl-L-asparagine, isoform B (protein) + 2 H2O => (alpha-D-mannosyl)6-beta-D-mannosyl-diacetylchitobiosyl-L-asparagine (protein) (B2) + glucose + mannose | Golgi apparatus | - | - | -
MAR07317 | (alpha-D-mannosyl)6-beta-D-mannosyl-diacetylchitobiosyl-L-asparagine (protein) (B2) + H2O => (alpha-D-mannosyl)5-beta-D-mannosyl-diacetylchitobiosyl-L-asparagine (protein) (B1) + mannose | Golgi apparatus | 3.2.1.113 | MAN1A1 or MAN1C1 or MAN1B1 or MAN1A2 | -
MAR07321 | (alpha-D-mannosyl)5-beta-D-mannosyl-diacetylchitobiosyl-L-asparagine (protein) (B1) + H2O => (alpha-D-mannosyl)4-beta-D-mannosyl-diacetylchitobiosyl-L-asparagine (protein) + mannose | Golgi apparatus | 3.2.1.113 | MAN1A1 or MAN1C1 or MAN1B1 or MAN1A2 | -
MAR07318 | (alpha-D-mannosyl)6-beta-D-mannosyl-diacetylchitobiosyl-L-asparagine (protein) (B2) + H2O => (alpha-D-mannosyl)5-beta-D-mannosyl-diacetylchitobiosyl-L-asparagine (protein) (B2) + mannose | Golgi apparatus | 3.2.1.113 | MAN1A1 or MAN1C1 or MAN1B1 or MAN1A2 | -
MAR07322 | (alpha-D-mannosyl)5-beta-D-mannosyl-diacetylchitobiosyl-L-asparagine (protein) (B2) + H2O => (alpha-D-mannosyl)4-beta-D-mannosyl-diacetylchitobiosyl-L-asparagine (protein) + mannose | Golgi apparatus | 3.2.1.113 | MAN1A1 or MAN1C1 or MAN1B1 or MAN1A2 | -
MAR07306 | glucosyl-(alpha-D-mannosyl)6-beta-D-mannosyl-diacetylchitobiosyl-L-asparagine (protein) + 2 H2O => (alpha-D-mannosyl)5-beta-D-mannosyl-diacetylchitobiosyl-L-asparagine (protein) (B1) + glucose + mannose | Golgi apparatus | - | - | -
MAR07308 | (alpha-D-mannosyl)8-beta-D-mannosyl-diacetylchitobiosyl-L-asparagine (protein) + H2O => (alpha-D-mannosyl)7-beta-D-mannosyl-diacetylchitobiosyl-L-asparagine, isoform A (protein) + mannose | Golgi apparatus | 3.2.1.113 | MAN1A1 or MAN1C1 or MAN1B1 or MAN1A2 | -
MAR07309 | (alpha-D-mannosyl)8-beta-D-mannosyl-diacetylchitobiosyl-L-asparagine (protein) + H2O => (alpha-D-mannosyl)7-beta-D-mannosyl-diacetylchitobiosyl-L-asparagine, isoform C (protein) + mannose | Golgi apparatus | 3.2.1.113 | MAN1A1 or MAN1C1 or MAN1B1 or MAN1A2 | -
MAR07314 | (alpha-D-mannosyl)7-beta-D-mannosyl-diacetylchitobiosyl-L-asparagine, isoform C (protein) + H2O => (alpha-D-mannosyl)6-beta-D-mannosyl-diacetylchitobiosyl-L-asparagine (protein) (C) + mannose | Golgi apparatus | 3.2.1.113 | MAN1A1 or MAN1C1 or MAN1B1 or MAN1A2 | -
MAR07311 | (alpha-D-mannosyl)7-beta-D-mannosyl-diacetylchitobiosyl-L-asparagine, isoform B (protein) + H2O => (alpha-D-mannosyl)6-beta-D-mannosyl-diacetylchitobiosyl-L-asparagine (protein) (B1) + mannose | Golgi apparatus | 3.2.1.113 | MAN1A1 or MAN1C1 or MAN1B1 or MAN1A2 | -
MAR07316 | (alpha-D-mannosyl)6-beta-D-mannosyl-diacetylchitobiosyl-L-asparagine (protein) (B1) + H2O => (alpha-D-mannosyl)5-beta-D-mannosyl-diacetylchitobiosyl-L-asparagine (protein) (B1) + mannose | Golgi apparatus | 3.2.1.113 | MAN1A1 or MAN1C1 or MAN1B1 or MAN1A2 | -
MAR07312 | (alpha-D-mannosyl)7-beta-D-mannosyl-diacetylchitobiosyl-L-asparagine, isoform B (protein) + H2O => (alpha-D-mannosyl)6-beta-D-mannosyl-diacetylchitobiosyl-L-asparagine (protein) (B2) + mannose | Golgi apparatus | 3.2.1.113 | MAN1A1 or MAN1C1 or MAN1B1 or MAN1A2 | -
MAR07580 | H2O + PA6 => 6-deoxy-L-galactose + de-Fuc form of PA6 | extracellular | 3.2.1.51 | FUCA2 or FUCA1 | - Closed in the default model.
MAR07582 | H2O + PA6 => 6-deoxy-L-galactose + de-Fuc form of PA6 | lysosome | 3.2.1.51 | FUCA2 or FUCA1 | - Closed in the default model.
MAR07574 | de-Fuc form of PA6 + H2O => [protein]-L-asparagine + de-Fuc form of PA6 (wo peptide linkage) | lysosome | 3.5.1.26 | AGA | -
MAR07575 | de-Fuc form of PA6 (wo peptide linkage) + H2O => de-Fuc, GlcNAc removed PA6 (wo peptide linkage) + N-acetylglucosamine | lysosome | 3.2.1.96 | ENGASE | -
MAR07576 | de-Fuc, GlcNAc removed PA6 (wo peptide linkage) + 2 H2O => l2n2m2mn + 2 N-acetylneuraminate | lysosome | 3.4.16.5, 3.2.1.18, 3.2.1.23 | CTSA or NEU2 or NEU3 or GLB1 or NEU4 or NEU1 | -
MAR07577 | 2 H2O + l2n2m2mn => 2 galactose + n2m2mn | lysosome | 3.1.6.4, 3.2.1.18, 3.2.1.23, 3.4.16.5 | CTSA and GALNS and GLB1 and NEU1 | -
MAR07578 | 2 H2O + n2m2mn => (alpha-D-mannosyl)2-beta-D-mannosyl-N-acetylglucosamine + 2 N-acetylglucosamine | lysosome | 3.2.1.52 | HEXB or HEXD or HEXA | -
MAR07428 | (alpha-D-mannosyl)2-beta-D-mannosyl-N-acetylglucosamine + 2 H2O => beta-1,4-mannose-N-acetylglucosamine + 2 mannose | lysosome | 3.2.1.24 | MAN2B2 or MAN2B1 or MAN2C1 | -
MAR07429 | beta-1,4-mannose-N-acetylglucosamine + H2O => mannose + N-acetylglucosamine | lysosome | 3.2.1.25 | MANBA | -
MAR07585 | H2O + n2m2nmasn => [protein]-L-asparagine + n2m2nm | lysosome | 3.5.1.26 | AGA | -
MAR07586 | H2O + n2m2nm => n2m2nmn + N-acetylglucosamine | lysosome | - | ENGASE | -
MAR07587 | 3 H2O + n2m2nmn => (alpha-D-mannosyl)2-beta-D-mannosyl-N-acetylglucosamine + 3 N-acetylglucosamine | lysosome | 3.2.1.52 | HEXB or HEXD or HEXA | -
MAR01532 | PPi + trans,trans,cis-geranyl-geranyl-pp <=> dimethylallyl-PP + farnesyl-PP | cytosol | 2.5.1.10 | GGPS1 or FDPS | 9741684, 9054372
MAR11409: Farnesyltranstransferase (Trans, Trans, Cis-Geranylgeranyl Diphosphate-Generating) | farnesyl-PP + isopentenyl-pPP => PPi + trans,trans,cis-geranyl-geranyl-pp | cytosol | 6.3.2.17 | - | -
MAR07254 | 16 isopentenyl-pPP + trans,trans,cis-geranyl-geranyl-pp => dehydrodolichol-diphosphate + 16 PPi | cytosol | 2.5.1.87 | DHDDS | - Closed in the default model.
MAR07258 | dehydrodolichol-diphosphate + H2O => dehydrodolichol-phosphate + H+ + Pi | cytosol | - | - | - Closed in the default model.
MAR07259 | dehydrodolichol-phosphate + H2O => dehydrodolichol + Pi | cytosol | - | - | - Closed in the default model.
MAR07260 | dehydrodolichol + H+ + NADPH => dolichol + NADP+ | cytosol | - | - | - Closed in the default model.